Bile acid metabolism in Lactobacillus plantarum IPLA88
Subsystem of AGORA2 Lactobacillus plantarum IPLA88, a genome-scale metabolic model of Lactobacillus plantarum IPLA88, version 2.01. It holds 8 reactions and 3 genes.
Reactions are grouped by the subsystem they have in other AGORA2 strains.

reaction | equation | compartment | EC | gene rule | PMID
GCDCHOLBHSe: Glycochenodeoxycholate hydrolysis by bile salt hydrolase (EC 3.5.1.24) | glycochenodeoxycholate + H2O → chenodeoxycholate + Glycine + H+ | extracellular | - | 1328309.5.261.peg | -
GCHOLBHSe: Glycocholate hydrolysis by bile salt hydrolase (EC 3.5.1.24) | glycocholate + H2O → Cholate + Glycine + H+ | extracellular | - | 1328309.5.261.peg | -
GDCABSHe: Glycodeoxycholate hydrolysis by bile salt hydrolase (EC 3.5.1.24) | Glycodeoxycholic Acid + H2O → deoxycholic acid + Glycine + H+ | extracellular | - | L103_RS03705 or L103_RS04730 | -
GLCABSHe: Glycolithocholate hydrolysis by bile salt hydrolase (EC 3.5.1.24) | glycolithocholate + H2O → lithocholate + Glycine | extracellular | - | - | -
TCDCHOLBHSe: Taurochenodeoxycholate hydrolysis by bile salt hydrolase (EC 3.5.1.24, EC 3.5.1.74) | H2O + taurochenodeoxycholate → chenodeoxycholate + H+ + Taurine | extracellular | - | 1328309.5.261.peg | -
TCHOLBHSe: Taurocholate hydrolysis by bile salt hydrolase (EC 3.5.1.24) | H2O + taurocholate → Cholate + H+ + Taurine | extracellular | - | 1328309.5.261.peg | -
TDCABSHe: Taurodeoxycholate hydrolysis by bile salt hydrolase (EC 3.5.1.24) | H2O + Taurodeoxycholic acid → deoxycholic acid + Taurine | extracellular | - | L103_RS04730 or L103_RS03705 | -
TLCABSHe: Taurolithocholate hydrolysis by bile salt hydrolase (EC 3.5.1.24) | taurolithocholate + H2O → lithocholate + Taurine | extracellular | - | - | -